Organism: Escherichia coli
Category: Metabolic

Genes in the diagram:
gpsA, plsB, plsC, R8G00_29405, pssA, pgpB, pgpA, ybhO, cls, BCB93_002831, HJ982_004663

Metabolites:
Capric acid; CDP-DG(10:0/14:1(9Z)); Coenzyme A; Cytidine monophosphate; Cytidine triphosphate; Dihydroxyacetone phosphate; Glycerol 3-phosphate; Hydrogen Ion; LysoPA(10:0/0:0); LysoPC(14:0/0:0); MLCL(0:0/10:0/14:1(9Z)/28:1(9Z)); Myristoleoyl-CoA; NAD; NADH; PA(10:0/14:1(9Z)); PC(14:0/14:1(9Z)); PG(10:0/14:1(9Z)); PGP(10:0/10:0); Phosphate; Pyrophosphate; Water

Description:
The biosynthesis of cardiolipin (CL) in bacteria begins in the cytoplasm. Dihydroxyacetone phosphate is reduced by glycerol-3-phosphate dehydrogenase to form glycerol 3-phosphate, using NADH as a cofactor. Glycerol 3-phosphate then reacts with an acyl-CoA via glycerol-3-phosphate acyltransferase, producing 1-acyl-sn-glycerol-3-phosphate (lysophosphatidic acid, LysoPA). The resulting LysoPA undergoes acylation by 1-acylglycerol-3-phosphate O-acyltransferase, forming phosphatidic acid (PA). PA reacts with cytidine triphosphate (CTP) in a reaction catalyzed by phosphatidate cytidylyltransferase, yielding CDP-diacylglycerol (CDP-DG). CDP-DG is converted to phosphatidylglycerophosphate (PGP) by CDP-diacylglycerol–glycerol-3-phosphate 3-phosphatidyltransferase, and PGP is then dephosphorylated by phosphatidylglycerophosphatase to produce phosphatidylglycerol (PG). CL is formed when PG reacts with another CDP-DG molecule under the action of cardiolipin synthase, producing CL and releasing cytidine monophosphate. Bacterial cardiolipin remodeling begins with the removal of an acyl chain from CL by a cardiolipin-specific phospholipase, producing 1-monolysocardiolipin (MLCL). The acyl chain is then reintroduced by a lysophosphatidylcholine acyltransferase (or similar bacterial acyltransferase), transferring an acyl group from a phospholipid donor (e.g., phosphatidylcholine) to MLCL, regenerating mature cardiolipin.

Pathway: Cardiolipin Biosynthesis via MLCL(0:0/10:0/14:1(9Z)/28:1(9Z)) (PW762150)